Glycerophospholipid metabolism in Bacillus cereus AH187 F4810 72 (part 2 of 2)
Subsystem of AGORA2 Bacillus cereus AH187 F4810 72, a genome-scale metabolic model of Bacillus cereus AH187 F4810 72, version 2.01. It holds 192 reactions and 36 genes.

reaction | equation | compartment | EC | gene rule | PMID
anteisoheptadecanoyl-phosphatidic acid phosphatase | H2O + 1,2-dianteisoheptadecanoyl-sn-glycerol 3-phosphate (14-methyl-hexadecanoyl, anteiso-C17) -> 1,2-Dianteisoheptadecanoyl-sn-glycerol + phosphate | cytosol | 3.1.3.4 | - | -
anteisoheptadecanoyl-UDP-glucosyltransferase (monoglucosyl) | 1,2-Dianteisoheptadecanoyl-sn-glycerol + UDPglucose <-> H+ + Monoglucosyl-1,2 dianteisoheptadecanoylglycerol + UDP | cytosol | - | 6666666.58844.peg.811 | -
anteisoheptadecanoyl-UDP-glucosyltransferase (diglucosyl) | Monoglucosyl-1,2 dianteisoheptadecanoylglycerol + UDPglucose <-> Diglucosyl-1,2 dianteisoheptadecanoylglycerol + H+ + UDP | cytosol | - | 6666666.58844.peg.811 | -
anteisoheptadecanoyl-Diacylglycerol kinase | 1,2-Dianteisoheptadecanoyl-sn-glycerol + ATP -> ADP + H+ + 1,2-dianteisoheptadecanoyl-sn-glycerol 3-phosphate (14-methyl-hexadecanoyl, anteiso-C17) | cytosol | 2.7.1.107 | 6666666.58844.peg.4592 | -
isotetradecanoyl-glycerol-3-phosphate O-acyltransferase | Glycerol 3-phosphate + H+ + fa1coa,Iso-C14:0 CoA Isotetradecanoyl-CoA -> 1-isotetradecanoyl-sn-glycerol 3-phosphate (12-methyl-tridecanoyl, iso-C14) + CoA | cytosol | 2.3.1.15 | 6666666.58844.peg.3800 and (6666666.58844.peg.4068 or 6666666.58844.peg.4067) | -
isotetradecanoyl-1-acylglycerol-3-phosphate O-acyltransferase | 1-isotetradecanoyl-sn-glycerol 3-phosphate (12-methyl-tridecanoyl, iso-C14) + fa1coa,Iso-C14:0 CoA Isotetradecanoyl-CoA -> CoA + H+ + 1,2-diisotetradecanoyl-sn-glycerol 3-phosphate (12-methyl-tridecanoyl, iso-C14) | cytosol | 2.3.1.51 | 6666666.58844.peg.532 or 6666666.58844.peg.2533 | -
isotetradecanoyl-phosphatidate cytidylyltransferase | CTP + H+ + 1,2-diisotetradecanoyl-sn-glycerol 3-phosphate (12-methyl-tridecanoyl, iso-C14) -> CDP-1,2-diisotetradecanoylglycerol (12-methyl-tridecanoyl, iso-C14) + Diphosphate | cytosol | 2.7.7.41 | 6666666.58844.peg.4036 | -
isotetradecanoyl-CDPdiacylglycerolsn-glycerol-3-phosphate 3-phosphatidyltransferase | CDP-1,2-diisotetradecanoylglycerol (12-methyl-tridecanoyl, iso-C14) + Glycerol 3-phosphate -> CMP + H+ + Phosphatidylglycerophosphate (12-methyltridecanoyl, iso-C14) | cytosol | 2.7.8.5 | 6666666.58844.peg.3997 | -
isotetradecanoyl-Phosphatidylglycerophosphate phosphohydrolase | H2O + Phosphatidylglycerophosphate (12-methyltridecanoyl, iso-C14) -> Phosphatidylglycerol (12-methyltridecanoyl, iso-C14) + phosphate | cytosol | 3.1.3.27 | 6666666.58844.peg.2598 or 6666666.58844.peg.1642 or 6666666.58844.peg.5050 | -
isotetradecanoyl-CDPdiacylglycerol-serine O-phosphatidyltransferase | CDP-1,2-diisotetradecanoylglycerol (12-methyl-tridecanoyl, iso-C14) + L-serine -> CMP + H+ + Phosphatidylserine (12-methyl-tridecanoyl, iso-C14) | cytosol | 2.7.8.8 | 6666666.58844.peg.1771 or 6666666.58844.peg.1324 | -
isotetradecanoyl-phosphatidylserine decarboxylase | H+ + Phosphatidylserine (12-methyl-tridecanoyl, iso-C14) -> CO2 + Phosphatidylethanolamine (12-methyl-tridecanoyl, iso-C14) | cytosol | 4.1.1.65 | 6666666.58844.peg.4628 | -
isopentadecanoyl-glycerol-3-phosphate O-acyltransferase | Glycerol 3-phosphate + H+ + fa3coa,Iso-C15:0 CoA Isopentadecanoyl-CoA -> 1-isopentadecanoyl-sn-glycerol 3-phosphate (13-methyl-tetradecanoyl, iso-C15) + CoA | cytosol | 2.3.1.15 | 6666666.58844.peg.3800 and (6666666.58844.peg.4068 or 6666666.58844.peg.4067) | -
isopentadecanoyl-1-acylglycerol-3-phosphate O-acyltransferase | 1-isopentadecanoyl-sn-glycerol 3-phosphate (13-methyl-tetradecanoyl, iso-C15) + fa3coa,Iso-C15:0 CoA Isopentadecanoyl-CoA -> CoA + H+ + 1,2-diisopentadecanoyl-sn-glycerol 3-phosphate (13-methyl-tetradecanoyl, iso-C15) | cytosol | 2.3.1.51 | 6666666.58844.peg.532 or 6666666.58844.peg.2533 | -
isopentadecanoyl-phosphatidate cytidylyltransferase | CTP + H+ + 1,2-diisopentadecanoyl-sn-glycerol 3-phosphate (13-methyl-tetradecanoyl, iso-C15) -> CDP-1,2-diisopentadecanoylglycerol (13-methyl-tetradecanoyl, iso-C15) + Diphosphate | cytosol | 2.7.7.41 | 6666666.58844.peg.4036 | -
isopentadecanoyl-CDPdiacylglycerolsn-glycerol-3-phosphate 3-phosphatidyltransferase | CDP-1,2-diisopentadecanoylglycerol (13-methyl-tetradecanoyl, iso-C15) + Glycerol 3-phosphate -> CMP + H+ + Phosphatidylglycerophosphate (13-methyltetradecanoyl, iso-C15) | cytosol | 2.7.8.5 | 6666666.58844.peg.3997 | -
isopentadecanoyl-Phosphatidylglycerophosphate phosphohydrolase | H2O + Phosphatidylglycerophosphate (13-methyltetradecanoyl, iso-C15) -> Phosphatidylglycerol (13-methyltetradecanoyl, iso-C15) + phosphate | cytosol | 3.1.3.27 | 6666666.58844.peg.2598 or 6666666.58844.peg.1642 or 6666666.58844.peg.5050 | -
isopentadecanoyl-CDPdiacylglycerol-serine O-phosphatidyltransferase | CDP-1,2-diisopentadecanoylglycerol (13-methyl-tetradecanoyl, iso-C15) + L-serine -> CMP + H+ + Phosphatidylserine (13-methyl-tetradecanoyl, iso-C15) | cytosol | 2.7.8.8 | 6666666.58844.peg.1771 or 6666666.58844.peg.1324 | -
isopentadecanoyl-phosphatidylserine decarboxylase | H+ + Phosphatidylserine (13-methyl-tetradecanoyl, iso-C15) -> CO2 + Phosphatidylethanolamine (13-methyl-tetradecanoyl, iso-C15) | cytosol | 4.1.1.65 | 6666666.58844.peg.4628 | -
isohexadecanoyl-glycerol-3-phosphate O-acyltransferase | Glycerol 3-phosphate + H+ + fa6coa,Iso-C16:0 CoA Isohexadecanoyl-CoA -> 1-isohexadecanoyl-sn-glycerol 3-phosphate (14-methyl-pentadecanoyl, iso-C16) + CoA | cytosol | 2.3.1.15 | 6666666.58844.peg.3800 and (6666666.58844.peg.4068 or 6666666.58844.peg.4067) | -
isohexadecanoyl-1-acylglycerol-3-phosphate O-acyltransferase | 1-isohexadecanoyl-sn-glycerol 3-phosphate (14-methyl-pentadecanoyl, iso-C16) + fa6coa,Iso-C16:0 CoA Isohexadecanoyl-CoA -> CoA + H+ + 1,2-diisohexadecanoyl-sn-glycerol 3-phosphate (14-methyl-pentadecanoyl, iso-C16) | cytosol | 2.3.1.51 | 6666666.58844.peg.532 or 6666666.58844.peg.2533 | -
isohexadecanoyl-phosphatidate cytidylyltransferase | CTP + H+ + 1,2-diisohexadecanoyl-sn-glycerol 3-phosphate (14-methyl-pentadecanoyl, iso-C16) -> CDP-1,2-diisohexadecanoylglycerol (14-methyl-pentadecanoyl, iso-C16) + Diphosphate | cytosol | 2.7.7.41 | 6666666.58844.peg.4036 | -
isohexadecanoyl-CDPdiacylglycerolsn-glycerol-3-phosphate 3-phosphatidyltransferase | CDP-1,2-diisohexadecanoylglycerol (14-methyl-pentadecanoyl, iso-C16) + Glycerol 3-phosphate -> CMP + H+ + Phosphatidylglycerophosphate (14-methylpentadecanoyl, iso-C16) | cytosol | 2.7.8.5 | 6666666.58844.peg.3997 | -
isohexadecanoyl-Phosphatidylglycerophosphate phosphohydrolase | H2O + Phosphatidylglycerophosphate (14-methylpentadecanoyl, iso-C16) -> Phosphatidylglycerol (14-methylpentadecanoyl, iso-C16) + phosphate | cytosol | 3.1.3.27 | 6666666.58844.peg.2598 or 6666666.58844.peg.1642 or 6666666.58844.peg.5050 | -
isohexadecanoyl-CDPdiacylglycerol-serine O-phosphatidyltransferase | CDP-1,2-diisohexadecanoylglycerol (14-methyl-pentadecanoyl, iso-C16) + L-serine -> CMP + H+ + Phosphatidylserine (14-methyl-pentadecanoyl, iso-C16) | cytosol | 2.7.8.8 | 6666666.58844.peg.1771 or 6666666.58844.peg.1324 | -
isohexadecanoyl-phosphatidylserine decarboxylase | H+ + Phosphatidylserine (14-methyl-pentadecanoyl, iso-C16) -> CO2 + Phosphatidylethanolamine (14-methyl-pentadecanoyl, iso-C16) | cytosol | 4.1.1.65 | 6666666.58844.peg.4628 | -
isoheptadecanoyl-glycerol-3-phosphate O-acyltransferase | Glycerol 3-phosphate + fa11coa, Iso-C17:0 CoA Isoheptadecanoyl-CoA -> 1-isoheptadecanoyl-sn-glycerol 3-phosphate (15-methyl-hexadecanoyl, iso-C17) + CoA | cytosol | 2.3.1.15 | 6666666.58844.peg.3800 and (6666666.58844.peg.4068 or 6666666.58844.peg.4067) | -
isoheptadecanoyl-1-acylglycerol-3-phosphate O-acyltransferase | 1-isoheptadecanoyl-sn-glycerol 3-phosphate (15-methyl-hexadecanoyl, iso-C17) + fa11coa, Iso-C17:0 CoA Isoheptadecanoyl-CoA -> CoA + 1,2-diisoheptadecanoyl-sn-glycerol 3-phosphate (15-methyl-hexadecanoyl, iso-C17) | cytosol | 2.3.1.51 | 6666666.58844.peg.532 or 6666666.58844.peg.2533 | -
isoheptadecanoyl-phosphatidate cytidylyltransferase | CTP + H+ + 1,2-diisoheptadecanoyl-sn-glycerol 3-phosphate (15-methyl-hexadecanoyl, iso-C17) -> CDP-1,2-diisoheptadecanoylglycerol (15-methyl-hexadecanoyl, iso-C17) + Diphosphate | cytosol | 2.7.7.41 | 6666666.58844.peg.4036 | -
isoheptadecanoyl-CDPdiacylglycerolsn-glycerol-3-phosphate 3-phosphatidyltransferase | CDP-1,2-diisoheptadecanoylglycerol (15-methyl-hexadecanoyl, iso-C17) + Glycerol 3-phosphate -> CMP + H+ + Phosphatidylglycerophosphate (15-methyl-hexadecanoyl, iso-C17) | cytosol | 2.7.8.5 | 6666666.58844.peg.3997 | -
isoheptadecanoyl-Phosphatidylglycerophosphate phosphohydrolase | H2O + Phosphatidylglycerophosphate (15-methyl-hexadecanoyl, iso-C17) -> Phosphatidylglycerol (15-methyl-hexadecanoyl, iso-C17) + phosphate | cytosol | 3.1.3.27 | 6666666.58844.peg.2598 or 6666666.58844.peg.1642 or 6666666.58844.peg.5050 | -
isoheptadecanoyl-CDPdiacylglycerol-serine O-phosphatidyltransferase | CDP-1,2-diisoheptadecanoylglycerol (15-methyl-hexadecanoyl, iso-C17) + L-serine -> CMP + H+ + Phosphatidylserine (15-methyl-hexadecanoyl, iso-C17) | cytosol | 2.7.8.8 | 6666666.58844.peg.1771 or 6666666.58844.peg.1324 | -
isoheptadecanoyl-phosphatidylserine decarboxylase | H+ + Phosphatidylserine (15-methyl-hexadecanoyl, iso-C17) -> CO2 + Phosphatidylethanolamine (15-methyl-hexadecanoyl, iso-C17) | cytosol | 4.1.1.65 | 6666666.58844.peg.4628 | -
isoheptadecanoyl-phosphatidic acid phosphatase | H2O + 1,2-diisoheptadecanoyl-sn-glycerol 3-phosphate (15-methyl-hexadecanoyl, iso-C17) -> 1,2-Diisoheptadecanoyl-sn-glycerol + phosphate | cytosol | 3.1.3.4 | - | -
isoheptadecanoyl-Diacylglycerol kinase | 1,2-Diisoheptadecanoyl-sn-glycerol + ATP -> ADP + H+ + 1,2-diisoheptadecanoyl-sn-glycerol 3-phosphate (15-methyl-hexadecanoyl, iso-C17) | cytosol | 2.7.1.107 | 6666666.58844.peg.4592 | -
glycerol-3-phosphate cytidylyltransferase | CTP + Glycerol 3-phosphate + H+ -> CDPglycerol + Diphosphate | cytosol | 2.7.7.39 | - | -
Glycerol-3-Phosphate Dehydrogenase (NAD) | Glycerol 3-phosphate + NAD+ <-> Dihydroxyacetone phosphate + H+ + NADH | cytosol | 1.1.1.94 | 6666666.58844.peg.1858 | -
Alkaline Phosphatase | Dihydroxyacetone phosphate + H2O -> glycerone + phosphate | cytosol | 3.1.3.1 | 6666666.58844.peg.3216 or 6666666.58844.peg.4635 | -
dihydroxyacetone kinase | ATP + glycerone -> ADP + Dihydroxyacetone phosphate + H+ | cytosol | 2.7.1.29 | 6666666.58844.peg.1329 | -
glycerol-3-phosphate dehydrogenase (NADP) | Glycerol 3-phosphate + NADP+ -> Dihydroxyacetone phosphate + H+ + NADPH | cytosol | 1.1.1.94 | 6666666.58844.peg.1858 | -
glycerol-3-phosphate dehydrogenase (ubiquinone-8) | Glycerol 3-phosphate + Ubiquinone-8 -> Dihydroxyacetone phosphate + Ubiquinol-8 | cytosol | 1.1.99.5 | 6666666.58844.peg.1392 | -
glycerol-3-phosphate dehydrogenase (menaquinone-8) | Glycerol 3-phosphate + Menaquinone 8 -> Dihydroxyacetone phosphate + Menaquinol 8 | cytosol | 1.1.99.5 | 6666666.58844.peg.1392 | -
glycerol-3-phosphate dehydrogenase (demethylmenaquinone-8) | 2-Demethylmenaquinone 8 + Glycerol 3-phosphate -> 2-Demethylmenaquinol 8 + Dihydroxyacetone phosphate | cytosol | 1.1.99.5 | 6666666.58844.peg.1392 | -
glycerol 3 phosphate dehydrogenase FAD irreversible | FAD + Glycerol 3-phosphate -> Dihydroxyacetone phosphate + FADH2 | cytosol | - | 6666666.58844.peg.1392 | -
Phosphatidylserine syntase (n-C14:0) | CDP-1,2-ditetradecanoylglycerol + L-serine -> CMP + H+ + phosphatidylserine (ditetradecanoyl, n-C14:0) | cytosol | 2.7.8.8 | 6666666.58844.peg.1771 or 6666666.58844.peg.1324 | -
Phosphatidylserine decarboxylase (n-C14:0) | H+ + phosphatidylserine (ditetradecanoyl, n-C14:0) -> CO2 + phosphatidylethanolamine (ditetradecanoyl, n-C14:0) | cytosol | 4.1.1.65 | 6666666.58844.peg.4628 | -
anteisopentadecanoyl-UDP-glucosyltransferase (monoglucosyl) | 1,2-Dianteisopentadecanoyl-sn-glycerol + UDPglucose <-> H+ + Monoglucosyl-1,2 dianteisopentadecanoylglycerol + UDP | cytosol | - | 6666666.58844.peg.811 | -
anteisopentadecanoyl-UDP-glucosyltransferase (diglucosyl) | Monoglucosyl-1,2 dianteisopentadecanoylglycerol + UDPglucose <-> Diglucosyl-1,2 dianteisopentadecanoylglycerol + H+ + UDP | cytosol | - | 6666666.58844.peg.811 | -
apolipoprotein N acyl transferase | Acetyl-CoA + H2O + 2,3,4,5-Tetrahydrodipicolinate <-> N Acetyl L 2 amino 6 oxopimelate + CoA | cytosol | 2.3.1.- | 405534.9.4319.peg | -
6-carboxyhexanoate-CoA ligase | ATP + CoA + Pimelate -> AMP + Pimeloyl-CoA + Diphosphate | cytosol | 6.2.1.14 | - | -
diacylglycerol kinase (n-C12:0) | 1,2-Diacyl-sn-glycerol (didodecanoyl, n-C12:0) + ATP -> ADP + H+ + 1,2-didodecanoyl-sn-glycerol 3-phosphate | cytosol | 2.7.1.107 | 6666666.58844.peg.4592 | -
diacylglycerol kinase (n-C14:0) | 1,2-Diacyl-sn-glycerol (ditetradecanoyl, n-C14:0) + ATP -> ADP + H+ + 1,2-ditetradecanoyl-sn-glycerol 3-phosphate | cytosol | 2.7.1.107 | 6666666.58844.peg.4592 | -
diacylglycerol kinase (n-C14:1) | 1,2-Diacyl-sn-glycerol (ditetradec-7-enoyl, n-C14:1) + ATP -> ADP + H+ + 1,2-ditetradec-7-enoyl-sn-glycerol 3-phosphate | cytosol | 2.7.1.107 | 6666666.58844.peg.4592 | -
diacylglycerol kinase (n-C16:0) | 1,2-Diacyl-sn-glycerol (dihexadecanoyl, n-C16:0) + ATP -> ADP + H+ + 1,2-dihexadecanoyl-sn-glycerol 3-phosphate | cytosol | 2.7.1.107 | 6666666.58844.peg.4592 | -
diacylglycerol kinase (n-C16:1) | 1,2-Diacyl-sn-glycerol (dihexadec-9-enoyl, n-C16:1) + ATP -> ADP + H+ + 1,2-dihexadec-9-enoyl-sn-glycerol 3-phosphate | cytosol | 2.7.1.107 | 6666666.58844.peg.4592 | -
diacylglycerol kinase (n-C18:1) | 1,2-Diacyl-sn-glycerol (dioctadec-11-enoyl, n-C18:1) + ATP -> ADP + H+ + 1,2-dioctadec-11-enoyl-sn-glycerol 3-phosphate | cytosol | 2.7.1.107 | 6666666.58844.peg.4592 | -
Glycerophosphodiester Phosphodiesterase (Glycerophosphocholine) | sn-Glycero-3-phosphocholine + H2O -> Choline + Glycerol 3-phosphate + H+ | cytosol | 3.1.4.2, 3.1.4.46 | (6666666.58844.peg.3695 or 6666666.58844.peg.2913) or (6666666.58844.peg.5677 or 6666666.58844.peg.4459 or 6666666.58844.peg.945) | -
anteisopentadecanoyl-Diacylglycerol kinase | 1,2-Dianteisopentadecanoyl-sn-glycerol + ATP -> ADP + H+ + 1,2-dianteisopentadecanoyl-sn-glycerol 3-phosphate (12-methyl-tetradecanoyl, anteiso-C15) | cytosol | 2.7.1.107 | 6666666.58844.peg.4592 | -
isohexadecanoyl-Diacylglycerol kinase | 1,2-Diisohexadecanoyl-sn-glycerol + ATP -> ADP + H+ + 1,2-diisohexadecanoyl-sn-glycerol 3-phosphate (14-methyl-pentadecanoyl, iso-C16) | cytosol | 2.7.1.107 | 6666666.58844.peg.4592 | -
isopentadecanoyl-Diacylglycerol kinase | 1,2-Diisopentadecanoyl-sn-glycerol + ATP -> ADP + H+ + 1,2-diisopentadecanoyl-sn-glycerol 3-phosphate (13-methyl-tetradecanoyl, iso-C15) | cytosol | 2.7.1.107 | 6666666.58844.peg.4592 | -
isotetradecanoyl-Diacylglycerol kinase | 1,2-Diisotetradecanoyl-sn-glycerol + ATP -> ADP + H+ + 1,2-diisotetradecanoyl-sn-glycerol 3-phosphate (12-methyl-tridecanoyl, iso-C14) | cytosol | 2.7.1.107 | 6666666.58844.peg.4592 | -
Lysophospholipase L1 (2-acylglycerophosphoethanolamine, n-C12:0) | 1-Acyl-sn-glycero-3-phosphoethanolamine (n-C12:0) + H2O -> laurate + sn-Glycero-3-phosphoethanolamine + H+ | cytosol | 3.1.1.5 | 6666666.58844.peg.2155 or 6666666.58844.peg.5048 | -
Glycerophosphodiester phosphodiesterase (Glycerophosphoethanolamine) | sn-Glycero-3-phosphoethanolamine + H2O -> Ethanolamine + Glycerol 3-phosphate + H+ | cytosol | 3.1.4.46 | (6666666.58844.peg.3695 or 6666666.58844.peg.2913) or (6666666.58844.peg.5677 or 6666666.58844.peg.4459 or 6666666.58844.peg.945) | -
Lysophospholipase L1 (2-acylglycerophosphoethanolamine, n-C14:0) | 1-Acyl-sn-glycero-3-phosphoethanolamine (n-C14:0) + H2O -> sn-Glycero-3-phosphoethanolamine + H+ + tetradecanoate (n-C14:0) | cytosol | 3.1.1.5 | 6666666.58844.peg.2155 or 6666666.58844.peg.5048 | -
Lysophospholipase L1 (2-acylglycerophosphoethanolamine, n-C14:1) | 1-Acyl-sn-glycero-3-phosphoethanolamine (n-C14:1) + H2O -> sn-Glycero-3-phosphoethanolamine + H+ + tetradecenoate (n-C14:1) | cytosol | 3.1.1.5 | 6666666.58844.peg.2155 or 6666666.58844.peg.5048 | -
Lysophospholipase L1 (2-acylglycerophosphoethanolamine, n-C16:0) | 1-Acyl-sn-glycero-3-phosphoethanolamine (n-C16:0) + H2O -> sn-Glycero-3-phosphoethanolamine + H+ + Hexadecanoate (n-C16:0) | cytosol | 3.1.1.5 | 6666666.58844.peg.2155 or 6666666.58844.peg.5048 | -
Lysophospholipase L1 (2-acylglycerophosphoethanolamine, n-C16:1) | 1-Acyl-sn-glycero-3-phosphoethanolamine (n-C16:1) + H2O -> sn-Glycero-3-phosphoethanolamine + H+ + Hexadecenoate (n-C16:1) | cytosol | 3.1.1.5 | 6666666.58844.peg.2155 or 6666666.58844.peg.5048 | -
Lysophospholipase L1 (2-acylglycerophosphoethanolamine, n-C18:0) | 1-Acyl-sn-glycero-3-phosphoethanolamine (n-C18:0) + H2O -> sn-Glycero-3-phosphoethanolamine + H+ + octadecanoate (n-C18:0) | cytosol | 3.1.1.5 | 6666666.58844.peg.2155 or 6666666.58844.peg.5048 | -
Lysophospholipase L1 (2-acylglycerophosphoethanolamine, n-C18:1) | 1-Acyl-sn-glycero-3-phosphoethanolamine (n-C18:1) + H2O -> sn-Glycero-3-phosphoethanolamine + H+ + octadecenoate (n-C18:1) | cytosol | 3.1.1.5 | 6666666.58844.peg.2155 or 6666666.58844.peg.5048 | -
Lysophospholipase L1 (2-acylglycerophosphoglycerol, n-C12:0) | 1-Acyl-sn-glycero-3-phosphoglycerol (n-C12:0) + H2O -> laurate + Glycerophosphoglycerol + H+ | cytosol | 3.1.1.5 | 6666666.58844.peg.2155 or 6666666.58844.peg.5048 | -
Glycerophosphodiester phosphodiesterase (Glycerophosphoglycerol) | Glycerophosphoglycerol + H2O -> Glycerol 3-phosphate + Glycerol + H+ | cytosol | 3.1.4.46 | (6666666.58844.peg.3695 or 6666666.58844.peg.2913) or (6666666.58844.peg.5677 or 6666666.58844.peg.4459 or 6666666.58844.peg.945) | -
Lysophospholipase L1 (2-acylglycerophosphoglycerol, n-C14:0) | 1-Acyl-sn-glycero-3-phosphoglycerol (n-C14:0) + H2O -> Glycerophosphoglycerol + H+ + tetradecanoate (n-C14:0) | cytosol | 3.1.1.5 | 6666666.58844.peg.2155 or 6666666.58844.peg.5048 | -
Lysophospholipase L1 (2-acylglycerophosphoglycerol, n-C14:1) | 1-Acyl-sn-glycero-3-phosphoglycerol (n-C14:1) + H2O -> Glycerophosphoglycerol + H+ + tetradecenoate (n-C14:1) | cytosol | 3.1.1.5 | 6666666.58844.peg.2155 or 6666666.58844.peg.5048 | -
Lysophospholipase L1 (2-acylglycerophosphoglycerol, n-C16:0) | 1-Acyl-sn-glycero-3-phosphoglycerol (n-C16:0) + H2O -> Glycerophosphoglycerol + H+ + Hexadecanoate (n-C16:0) | cytosol | 3.1.1.5 | 6666666.58844.peg.2155 or 6666666.58844.peg.5048 | -
Lysophospholipase L1 (2-acylglycerophosphoglycerol, n-C16:1) | 1-Acyl-sn-glycero-3-phosphoglycerol (n-C16:1) + H2O -> Glycerophosphoglycerol + H+ + Hexadecenoate (n-C16:1) | cytosol | 3.1.1.5 | 6666666.58844.peg.2155 or 6666666.58844.peg.5048 | -
Lysophospholipase L1 (2-acylglycerophosphoglycerol, n-C18:0) | 1-Acyl-sn-glycero-3-phosphoglycerol (n-C18:0) + H2O -> Glycerophosphoglycerol + H+ + octadecanoate (n-C18:0) | cytosol | 3.1.1.5 | 6666666.58844.peg.2155 or 6666666.58844.peg.5048 | -
Lysophospholipase L1 (2-acylglycerophosphoglycerol, n-C18:1) | 1-Acyl-sn-glycero-3-phosphoglycerol (n-C18:1) + H2O -> Glycerophosphoglycerol + H+ + octadecenoate (n-C18:1) | cytosol | 3.1.1.5 | 6666666.58844.peg.2155 or 6666666.58844.peg.5048 | -
Lysophospholipase L2 (2-acylglycerophosphotidate, n-C12:0) | 2-dodecanoyl-sn-glycerol 3-phosphate + H2O -> laurate + Glycerol 3-phosphate + 2 H+ | cytosol | 3.1.1.5 | 6666666.58844.peg.2155 or 6666666.58844.peg.5048 | -
Lysophospholipase L2 (2-acylglycerophosphotidate, n-C14:0) | 2-tetradecanoyl-sn-glycerol 3-phosphate + H2O -> Glycerol 3-phosphate + 2 H+ + tetradecanoate (n-C14:0) | cytosol | 3.1.1.5 | 6666666.58844.peg.2155 or 6666666.58844.peg.5048 | -
Lysophospholipase L2 (2-acylglycerophosphotidate, n-C14:1) | 2-tetradec-7-enoyl-sn-glycerol 3-phosphate + H2O -> Glycerol 3-phosphate + 2 H+ + tetradecenoate (n-C14:1) | cytosol | 3.1.1.5 | 6666666.58844.peg.2155 or 6666666.58844.peg.5048 | -
Lysophospholipase L2 (2-acylglycerophosphotidate, n-C16:0) | 2-hexadecanoyl-sn-glycerol 3-phosphate + H2O -> Glycerol 3-phosphate + 2 H+ + Hexadecanoate (n-C16:0) | cytosol | 3.1.1.5 | 6666666.58844.peg.2155 or 6666666.58844.peg.5048 | -
Lysophospholipase L2 (2-acylglycerophosphotidate, n-C16:1) | 2-hexadec-9-enoyl-sn-glycerol 3-phosphate + H2O -> Glycerol 3-phosphate + 2 H+ + Hexadecenoate (n-C16:1) | cytosol | 3.1.1.5 | 6666666.58844.peg.2155 or 6666666.58844.peg.5048 | -
Lysophospholipase L2 (2-acylglycerophosphotidate, n-C18:0) | 2-octadecanoyl-sn-glycerol 3-phosphate + H2O -> Glycerol 3-phosphate + 2 H+ + octadecanoate (n-C18:0) | cytosol | 3.1.1.5 | 6666666.58844.peg.2155 or 6666666.58844.peg.5048 | -
Lysophospholipase L2 (2-acylglycerophosphotidate, n-C18:1) | 2-octadec-11-enoyl-sn-glycerol 3-phosphate + H2O -> Glycerol 3-phosphate + 2 H+ + octadecenoate (n-C18:1) | cytosol | 3.1.1.5 | 6666666.58844.peg.2155 or 6666666.58844.peg.5048 | -
Lysophospholipase L2 (2-acylglycerophosphoethanolamine, n-C12:0) | 2-Acyl-sn-glycero-3-phosphoethanolamine (n-C12:0) + H2O -> laurate + sn-Glycero-3-phosphoethanolamine + H+ | cytosol | 3.1.1.5 | 6666666.58844.peg.2155 or 6666666.58844.peg.5048 | -
Lysophospholipase L2 (2-acylglycerophosphoethanolamine, n-C14:0) | 2-Acyl-sn-glycero-3-phosphoethanolamine (n-C14:0) + H2O -> sn-Glycero-3-phosphoethanolamine + H+ + tetradecanoate (n-C14:0) | cytosol | 3.1.1.5 | 6666666.58844.peg.2155 or 6666666.58844.peg.5048 | -
Lysophospholipase L2 (2-acylglycerophosphoethanolamine, n-C14:1) | 2-Acyl-sn-glycero-3-phosphoethanolamine (n-C14:1) + H2O -> sn-Glycero-3-phosphoethanolamine + H+ + tetradecenoate (n-C14:1) | cytosol | 3.1.1.5 | 6666666.58844.peg.2155 or 6666666.58844.peg.5048 | -
Lysophospholipase L2 (2-acylglycerophosphoethanolamine, n-C16:0) | 2-Acyl-sn-glycero-3-phosphoethanolamine (n-C16:0) + H2O -> sn-Glycero-3-phosphoethanolamine + H+ + Hexadecanoate (n-C16:0) | cytosol | 3.1.1.5 | 6666666.58844.peg.2155 or 6666666.58844.peg.5048 | -
Lysophospholipase L2 (2-acylglycerophosphoethanolamine, n-C16:1) | 2-Acyl-sn-glycero-3-phosphoethanolamine (n-C16:1) + H2O -> sn-Glycero-3-phosphoethanolamine + H+ + Hexadecenoate (n-C16:1) | cytosol | 3.1.1.5 | 6666666.58844.peg.2155 or 6666666.58844.peg.5048 | -
Lysophospholipase L2 (2-acylglycerophosphoethanolamine, n-C18:0) | 2-Acyl-sn-glycero-3-phosphoethanolamine (n-C18:0) + H2O -> sn-Glycero-3-phosphoethanolamine + H+ + octadecanoate (n-C18:0) | cytosol | 3.1.1.5 | 6666666.58844.peg.2155 or 6666666.58844.peg.5048 | -
Lysophospholipase L2 (2-acylglycerophosphoethanolamine, n-C18:1) | 2-Acyl-sn-glycero-3-phosphoethanolamine (n-C18:1) + H2O -> sn-Glycero-3-phosphoethanolamine + H+ + octadecenoate (n-C18:1) | cytosol | 3.1.1.5 | 6666666.58844.peg.2155 or 6666666.58844.peg.5048 | -
Lysophospholipase L2 (2-acylglycerophosphoglycerol, n-C12:0) | 2-Acyl-sn-glycero-3-phosphoglycerol (n-C12:0) + H2O -> laurate + Glycerophosphoglycerol + H+ | cytosol | 3.1.1.5 | 6666666.58844.peg.2155 or 6666666.58844.peg.5048 | -
Lysophospholipase L2 (2-acylglycerophosphoglycerol, n-C14:0) | 2-Acyl-sn-glycero-3-phosphoglycerol (n-C14:0) + H2O -> Glycerophosphoglycerol + H+ + tetradecanoate (n-C14:0) | cytosol | 3.1.1.5 | 6666666.58844.peg.2155 or 6666666.58844.peg.5048 | -
Lysophospholipase L2 (2-acylglycerophosphoglycerol, n-C14:1) | 2-Acyl-sn-glycero-3-phosphoglycerol (n-C14:1) + H2O -> Glycerophosphoglycerol + H+ + tetradecenoate (n-C14:1) | cytosol | 3.1.1.5 | 6666666.58844.peg.2155 or 6666666.58844.peg.5048 | -
Lysophospholipase L2 (2-acylglycerophosphoglycerol, n-C16:0) | 2-Acyl-sn-glycero-3-phosphoglycerol (n-C16:0) + H2O -> Glycerophosphoglycerol + H+ + Hexadecanoate (n-C16:0) | cytosol | 3.1.1.5 | 6666666.58844.peg.2155 or 6666666.58844.peg.5048 | -
Lysophospholipase L2 (2-acylglycerophosphoglycerol, n-C16:1) | 2-Acyl-sn-glycero-3-phosphoglycerol (n-C16:1) + H2O -> Glycerophosphoglycerol + H+ + Hexadecenoate (n-C16:1) | cytosol | 3.1.1.5 | 6666666.58844.peg.2155 or 6666666.58844.peg.5048 | -
Lysophospholipase L2 (2-acylglycerophosphoglycerol, n-C18:0) | 2-Acyl-sn-glycero-3-phosphoglycerol (n-C18:0) + H2O -> Glycerophosphoglycerol + H+ + octadecanoate (n-C18:0) | cytosol | 3.1.1.5 | 6666666.58844.peg.2155 or 6666666.58844.peg.5048 | -
Lysophospholipase L2 (2-acylglycerophosphoglycerol, n-C18:1) | 2-Acyl-sn-glycero-3-phosphoglycerol (n-C18:1) + H2O -> Glycerophosphoglycerol + H+ + octadecenoate (n-C18:1) | cytosol | 3.1.1.5 | 6666666.58844.peg.2155 or 6666666.58844.peg.5048 | -